Lactobacillus gallinarum strain HFD4 (Tjmoutinho/Lactobacillus): Purine metabolism
Organism: Lactobacillus gallinarum
47 reactions and 39 genes.
The model file names no subsystems; reactions are grouped by the subsystem or pathway that their identifiers have in BiGG, VMH, KEGG or MetaCyc, so a group may be only a fragment of its pathway.

1. ATP phosphohydrolase (protein-secreting) (rxn00062_c), EC 3.6.1.15, 3.6.1.3, 3.6.1.5
   H2O + ATP -> ADP + Phosphate + H+  (cytosol)
   Genes: 52242_._4_._peg_._980

2. guanosine-3',5'-bis(diphosphate) 3'-diphosphohydrolase (rxn00242_c), EC 3.1.7.2
   H2O + Guanosine 3',5'-bis(diphosphate) -> PPi + GDP  (cytosol)
   Genes: 52242_._4_._peg_._1697

3. ATP:AMP phosphotransferase (rxn00097_c), EC 2.7.4.3
   ATP + AMP + H+ <-> 2 ADP  (cytosol)
   Genes: 52242_._4_._peg_._274

4. 2'-Deoxyguanosine 5'-triphosphate:oxydized-thioredoxin 2'-oxidoreductase (rxn05234_c), EC 1.17.4.2
   GTP + trdrd -> H2O + dGTP + trdox  (cytosol)
   Genes: 52242_._4_._peg_._434

5. ATP:deoxyguanosine 5'-phosphotransferase (rxn01444_c), EC 2.7.1.113
   ATP + Deoxyguanosine <-> ADP + H+ + dGMP  (cytosol)
   Genes: ((52242_._4_._peg_._746 or 52242_._4_._peg_._747) and (52242_._4_._peg_._746 or 52242_._4_._peg_._747)) or (52242_._4_._peg_._746 or 52242_._4_._peg_._747)

6. ATP:(d)GMP phosphotransferase (rxn01509_c), EC 2.7.4.12, 2.7.4.8
   ATP + H+ + dGMP <-> ADP + dGDP  (cytosol)
   Genes: 52242_._4_._peg_._2311 or 52242_._4_._peg_._2311

7. Adenosine ribohydrolase (rxn00927_c), EC 3.2.2.1, 3.2.2.7, 3.2.2.8
   H2O + Adenosine <-> D-Ribose + Adenine  (cytosol)
   Genes: 52242_._4_._peg_._1623

8. Xanthosine ribohydrolase (rxn01545_c), EC 3.2.2.1, 3.2.2.8
   H2O + Xanthosine <-> D-Ribose + XAN  (cytosol)
   Genes: 52242_._4_._peg_._1623

9. Inosine ribohydrolase (rxn01299_c), EC 3.2.2.1, 3.2.2.2, 3.2.2.8
   H2O + Inosine <-> D-Ribose + HYXN  (cytosol)
   Genes: 52242_._4_._peg_._1623

10. Guanosine ribohydrolase (rxn01226_c), EC 3.2.2.1, 3.2.2.8
   H2O + Guanosine <-> D-Ribose + Guanine  (cytosol)
   Genes: 52242_._4_._peg_._1623

11. GMP:diphosphate 5-phospho-alpha-D-ribosyltransferase (rxn00915_c), EC 2.4.2.22, 2.4.2.7, 2.4.2.8
   PRPP + Guanine -> PPi + H+ + GMP  (cytosol)
   Genes: 52242_._4_._peg_._1928

12. inosine-5'-phosphate:NADP+ oxidoreductase (aminating) (rxn00837_c), EC 1.6.6.8, 1.7.1.7
   NADPH + 2 H+ + GMP -> NADP + NH3 + IMP  (cytosol)
   Genes: 52242_._4_._peg_._816

13. IMP:L-aspartate ligase (GDP-forming) (rxn00838_c), EC 6.3.4.4
   GTP + L-Aspartate + IMP -> Phosphate + GDP + 2 H+ + Adenylosuccinate  (cytosol)
   Genes: 52242_._4_._peg_._817

14. N6-(1,2-dicarboxyethyl)AMP AMP-lyase (fumarate-forming) (rxn00800_c), EC 4.3.2.2
   Adenylosuccinate <-> AMP + Fumarate  (cytosol)
   Genes: 52242_._4_._peg_._818 or 52242_._4_._peg_._818

15. 1-(5'-Phosphoribosyl)-5-amino-4-(N-succinocarboxamide)-imidazole AMP-lyase (rxn03136_c), EC 4.3.2.2
   SAICAR <-> H+ + Fumarate + AICAR  (cytosol)
   Genes: 52242_._4_._peg_._818 or 52242_._4_._peg_._818

16. 10-Formyltetrahydrofolate:5'-phosphoribosyl-5-amino-4-imidazolecarboxamide formyltransferase (rxn03137_c), EC 2.1.2.3
   10-Formyltetrahydrofolate + AICAR <-> Tetrahydrofolate + FAICAR  (cytosol)
   Genes: 52242_._4_._peg_._2592 and 52242_._4_._peg_._2592

17. 10-Formyltetrahydrofolate:5'-phosphoribosylglycinamide formyltransferase (rxn03004_c), EC 2.1.2.2
   10-Formyltetrahydrofolate + GAR <-> H+ + Tetrahydrofolate + N-Formyl-GAR  (cytosol)
   Genes: 52242_._4_._peg_._2593 or 52242_._4_._peg_._2593

18. 5'-Phosphoribosylformylglycinamide:L-glutamine amido-ligase (ADP-forming) (rxn03084_c), EC 6.3.5.3
   H2O + ATP + L-Glutamine + N-Formyl-GAR -> ADP + Phosphate + L-Glutamate + H+ + 5'-Phosphoribosylformylglycinamidine  (cytosol)
   Genes: 52242_._4_._peg_._2596 and 52242_._4_._peg_._2597 and 52242_._4_._peg_._2598

19. 2-(Formamido)-N1-(5-phosphoribosyl)acetamidine cyclo-ligase (ADP-forming) (rxn02937_c), EC 6.3.3.1
   ATP + 5'-Phosphoribosylformylglycinamidine <-> ADP + Phosphate + H+ + AIR  (cytosol)
   Genes: 52242_._4_._peg_._2594 or 52242_._4_._peg_._2594

20. IMP 1,2-hydrolase (decyclizing) (rxn00832_c), EC 2.1.2.3, 3.5.4.10
   H2O + IMP <-> FAICAR  (cytosol)
   Genes: 52242_._4_._peg_._2592 and 52242_._4_._peg_._2592

21. IMP:NAD+ oxidoreductase (rxn00834_c), EC 1.1.1.205
   H2O + NAD + IMP <-> NADH + H+ + XMP  (cytosol)
   Genes: 52242_._4_._peg_._403

22. ATP:GMP phosphotransferase (rxn00239_c), EC 2.7.4.8
   ATP + H+ + GMP <-> ADP + GDP  (cytosol)
   Genes: 52242_._4_._peg_._2311 or 52242_._4_._peg_._2311

23. Guanine aminohydrolase (rxn01225_c), EC 3.5.4.3
   H2O + H+ + Guanine -> NH3 + XAN  (cytosol)
   Genes: 52242_._4_._peg_._993

24. XMP:pyrophosphate phosphoribosyltransferase (rxn01544_c), EC 2.4.2.22, 2.4.2.8
   PRPP + XAN -> PPi + H+ + XMP  (cytosol)
   Genes: 52242_._4_._peg_._1928 or 52242_._4_._peg_._354

25. IMP:diphosphate phospho-D-ribosyltransferase (rxn00836_c), EC 2.4.2.8
   PRPP + HYXN -> PPi + H+ + IMP  (cytosol)
   Genes: 52242_._4_._peg_._1928

26. AMP:diphosphate phospho-D-ribosyltransferase (rxn00139_c), EC 2.4.2.7, 2.4.2.8
   PRPP + Adenine -> PPi + AMP + H+  (cytosol)
   Genes: 52242_._4_._peg_._1049 or 52242_._4_._peg_._2230

27. 5-phosphoribosylamine:diphosphate phospho-alpha-D-ribosyltransferase (glutamate-amidating) (rxn00790_c), EC 2.4.2.14
   H2O + L-Glutamine + PRPP -> PPi + L-Glutamate + H+ + 5-Phosphoribosylamine  (cytosol)
   Genes: 52242_._4_._peg_._2595

28. 5-Phospho-D-ribosylamine:glycine ligase (ADP-forming) (rxn02895_c), EC 6.3.4.13
   ATP + Glycine + 5-Phosphoribosylamine -> ADP + Phosphate + H+ + GAR  (cytosol)
   Genes: 52242_._4_._peg_._2591

29. 1-(5-Phosphoribosyl)-5-amino-4-carboxyimidazole:L-aspartate ligase (ADP-forming) (rxn03147_c), EC 6.3.2.6
   ATP + L-Aspartate + 5'-Phosphoribosyl-4-carboxy-5-aminoimidazole -> ADP + Phosphate + H+ + SAICAR  (cytosol)
   Genes: 52242_._4_._peg_._2599 or 52242_._4_._peg_._2594

30. ADPribose ribophosphohydrolase (rxn00775_c), EC 3.6.1.-, 3.6.1.13, 3.6.1.21
   H2O + ADPribose -> AMP + 2 H+ + ribose-5-phosphate  (cytosol)
   Genes: 52242_._4_._peg_._1572

31. ATP:deoxyadenosine 5'-phosphotransferase (rxn01508_c), EC 2.7.1.76
   ATP + Deoxyadenosine <-> ADP + H+ + dAMP  (cytosol)
   Genes: (52242_._4_._peg_._746 or 52242_._4_._peg_._747) and (52242_._4_._peg_._746 or 52242_._4_._peg_._747)

32. ATP:dAMP phosphotransferase (rxn01127_c), EC 2.7.4.11, 2.7.4.3
   ATP + H+ + dAMP <-> ADP + dADP  (cytosol)
   Genes: 52242_._4_._peg_._274

33. urate-3-ribonucleoside:phosphate D-ribosyltransferase (rxn06205_c), EC 2.4.2.16
   Phosphate + Urate-3-ribonucleoside <-> Urate + Ribose 1-phosphate  (cytosol)
   Genes: 52242_._4_._peg_._1027 or 52242_._4_._peg_._1028 or 52242_._4_._peg_._1029

34. 2'-Deoxyadenosine 5'-diphosphate:oxidized-thioredoxin 2'-oxidoreductase (rxn05231_c), EC 1.17.4.1
   ADP + trdrd -> H2O + dADP + trdox  (cytosol)
   Genes: 52242_._4_._peg_._834 and 52242_._4_._peg_._835 and 52242_._4_._peg_._836

35. ATP:GTP 3'-diphosphotransferase (rxn00303_c), EC 2.7.6.5
   ATP + GTP <-> AMP + 2 H+ + Guanosine 5'-triphosphate,3'-diphosphate  (cytosol)
   Genes: 52242_._4_._peg_._1697 or 52242_._4_._peg_._1337

36. ATP diphosphate-lyase (cyclizing; 3',5'-cyclic-AMP-forming) (rxn00065_c), EC 4.6.1.1
   ATP -> PPi + H+ + cAMP  (cytosol)
   Genes: 52242_._4_._peg_._1336 or 52242_._4_._peg_._1336

37. 2',3'-Cyclic AMP 3'-nucleotidohydrolase (rxn02521_c), EC 3.1.4.16
   H2O + 2',3'-Cyclic AMP -> H+ + 3'-AMP  (cytosol)
   Genes: 52242_._4_._peg_._1719

38. 2',3'-Cyclic GMP 3'-nucleotidohydrolase (rxn03483_c), EC 3.1.4.16
   H2O + 2',3'-Cyclic GMP -> H+ + Gp  (cytosol)
   Genes: 52242_._4_._peg_._1719

39. ATP:adenosine 5'-phosphotransferase (rxn00134_c), EC 2.7.1.20, 2.7.1.74
   ATP + Adenosine <-> ADP + AMP + H+  (cytosol)
   Genes: 52242_._4_._peg_._2583

40. 2'-Deoxyguanosine 5'-diphosphate:oxidized-thioredoxin 2'-oxidoreductase (rxn05233_c), EC 1.17.4.1
   GDP + trdrd -> H2O + dGDP + trdox  (cytosol)
   Genes: 52242_._4_._peg_._834 and 52242_._4_._peg_._835 and 52242_._4_._peg_._836

41. ATP:carbamate phosphotransferase (rxn00114_c), EC 2.7.2.2
   ATP + CO2 + NH3 <-> ADP + 2 H+ + Carbamoylphosphate  (cytosol)
   Genes: 52242_._4_._peg_._2216

42. 5-Hydroxyisourate amidohydrolase (rxn04453_c), EC 3.5.2.17
   H2O + 5-Hydroxyisourate -> H+ + 5-Hydroxy-2-oxo-4-ureido-2,5-dihydro-1H-imidazole-5-carboxylate  (cytosol)
   Genes: 52242_._4_._peg_._2371

43. rxn04457 (rxn04457_c)
   5-Hydroxy-2-oxo-4-ureido-2,5-dihydro-1H-imidazole-5-carboxylate -> CO2 + (R)-Allantoin  (cytosol)

44. Deoxyadenosine aminohydrolase (rxn01858_c), EC 3.5.4.4
   H2O + H+ + Deoxyadenosine -> NH3 + Deoxyinosine  (cytosol)
   Genes: 52242_._4_._peg_._993

45. Adenosine aminohydrolase (rxn01137_c), EC 3.5.4.4
   H2O + H+ + Adenosine -> NH3 + Inosine  (cytosol)
   Genes: 52242_._4_._peg_._993

46. 2'-Deoxyadenosine 5'-triphosphate:oxydized-thioredoxin 2'-oxidoreductase (rxn05232_c), EC 1.17.4.2
   ATP + trdrd -> H2O + dATP + trdox  (cytosol)
   Genes: 52242_._4_._peg_._434

47. ATP:GDP phosphotransferase (rxn00237_c), EC 2.7.4.6
   ATP + GDP -> ADP + GTP  (cytosol)